One subsystem of Faecimonas_sp017886705_corn_gapFilled_adapted (ParkinsonLab/Chicken_microbiome), a genome-scale metabolic model of an organism or community that the file does not name: 4 reactions and 1 gene.

1. D-fructose-1,6-bisphosphate D-glyceraldehyde-3-phosphate-lyase (glycerone-phosphate-forming), EC 4.1.2.13, 4.1.2.7
   D-fructose-1,6-bisphosphate <-> Glycerone-phosphate + Glyceraldehyde3-phosphate  (cytosol)
   Genes: k141_198_44128_44964

2. Sedoheptulose 1,7-bisphosphate D-glyceraldehyde-3-phosphate-lyase, EC 4.1.2.13, 4.1.2.7
   Sedoheptulose 1,7-bisphosphate <-> Glycerone-phosphate + D-Erythrose4-phosphate  (cytosol)
   Genes: k141_198_44128_44964

3. D-Fructose 1-phosphate D-glyceraldehyde-3-phosphate-lyase, EC 4.1.2.13, 4.1.2.7
   D-fructose-1-phosphate <-> Glycerone-phosphate + D-Glyceraldehyde  (cytosol)
   Genes: k141_198_44128_44964

4. beta-D-fructose-1,6-bisphosphate D-glyceraldehyde-3-phosphate-lyase (glycerone-phosphate-forming), EC 4.1.2.13, 4.1.2.7
   1,6-di-O-phosphonato-beta-D-fructofuranose <-> Glycerone-phosphate + Glyceraldehyde3-phosphate  (cytosol)
   Genes: k141_198_44128_44964

Subsystem: sedoheptulose bisphosphate bypass